One subsystem of Path2Models BMID000000142405, a genome-scale metabolic model of Anabaena cylindrica (strain ATCC 27899 / PCC 7122): 9 reactions and 17 genes.
The model assigns no subsystems; reactions are grouped by the KEGG pathway of their KEGG reaction, so a group may be only a fragment of its pathway. Arrows are two-way because the pipeline did not curate directions.

reaction | equation | compartment | EC | gene rule | PMID
6-phospho-D-gluconate:NADP+ 2-oxidoreductase (decarboxylating) | CO(2) + D-ribulose 5-phosphate(2-) + NADPH <=> 6-phosphonatooxy-D-gluconate + NADP(+) | intracellular | 1.1.1.-, 1.1.1.44 | Anacy_1614 | -
D-glucose-6-phosphate:NADP+ 1-oxidoreductase | H(+) + 6-O-phosphono-D-glucono-1,5-lactone + NADPH <=> NADP(+) + beta-D-glucose 6-phosphate(2-) | intracellular | 1.1.1.49 | Anacy_1024 | -
Isocitrate:NADP+ oxidoreductase (decarboxylating) | CO(2) + 2-oxoglutarate + NADPH <=> NADP(+) + isocitrate(3-) | intracellular | 1.1.1.42 | Anacy_0983 | -
glutathione:NADP+ oxidoreductase | H(+) + glutathione disulfide(2-) + NADPH <=> NADP(+) + 2 glutathione | intracellular | 1.6.4.2, 1.8.1.7 | Anacy_5317 | -
gamma-L-glutamyl-L-cysteine:glycine ligase (ADP-forming) | H(+) + glutathione + ADP + phosphate <=> glycine + ATP + L-gamma-glutamyl-L-cysteinate(1-) | intracellular | 6.3.2.3 | Anacy_0121 | -
R04951 | H2O + R-S-Cysteinylglycine <=> S-alkyl-L-cysteine + glycine | intracellular | 3.4.11.1, 3.4.11.2, 3.4.11.23, 3.4.13.- | Anacy_3435 or Anacy_5177 | -
L-cysteinylglycine dipeptidase | H2O + L-cysteinylglycine <=> glycine + L-cysteine zwitterion | intracellular | 3.4.11.1, 3.4.11.2, 3.4.11.23, 3.4.13.-, 3.4.13.18, 3.4.13.3 | Anacy_3435 or Anacy_5177 | -
RX:glutathione R-transferase | hexyl group + R-S-Glutathione <=> glutathione + RX | intracellular | 2.5.1.18 | Anacy_0448 or Anacy_1312 or Anacy_1386 or Anacy_3007 or Anacy_3105 or Anacy_3276 or Anacy_3542 or Anacy_4415 or Anacy_5421 | -
5-oxo-L-proline amidohydrolase (ATP-hydrolysing) | 2 H2O + ATP + 5-oxo-L-prolinate <=> H(+) + ADP + L-glutamate + phosphate | intracellular | 3.5.2.9 | Anacy_1717 | -

Genes: Anacy_1614, Anacy_1024, Anacy_3435, Anacy_5177, Anacy_0983, Anacy_0121, Anacy_1717, Anacy_0448, Anacy_1312, Anacy_1386, Anacy_3007, Anacy_3105, Anacy_3276, Anacy_3542, Anacy_4415, Anacy_5421, Anacy_5317

Subsystem: Glutathione metabolism